MAGs_co_5657 (ParkinsonLab/ChickenGIT_modeling): ethylene glycol biosynthesis (engineered)
Organism: an organism or community that the file does not name
4 reactions and 1 gene.

- NADP + Ethanol ⇌ H+ + NADPH + Acetaldehyde in the cytosol. Ethanol:NADP+ oxidoreductase (EC 1.1.1.2), encoded by MAGs_co_5657_fna12_348_1598.
- NADP + Glycerol ⇌ H+ + NADPH + D-Glyceraldehyde in the cytosol. Glycerol:NADP+ oxidoreductase (EC 1.1.1.2), encoded by MAGs_co_5657_fna12_348_1598.
- NADP + Tryptophol ⇌ H+ + NADPH + Indoleacetaldehyde in the cytosol. indole-3-ethanol:NADP+ oxidoreductase (EC 1.1.1.2), encoded by MAGs_co_5657_fna12_348_1598.
- NADP + 6-Hydroxyhexanoate ⇌ H+ + NADPH + 6-Oxohexanoate in the cytosol. 6-Hydroxyhexanoate:NADP+ oxidoreductase (EC 1.1.1.2), encoded by MAGs_co_5657_fna12_348_1598.